S-adenosyl-L-methionine cycle II in an organism or community that the file does not name
Subsystem of MAG1 (Sahak212/metabolic_models), a genome-scale metabolic model of an organism or community that the file does not name. It holds 4 reactions and 2 genes.

1. 5-Methyltetrahydropteroyltri-L-glutamate:L-homocysteine S-methyltransferase, EC 2.1.1.14
   Homocysteine + 5-Methyltetrahydropteroyltri-L-glutamate → L-Methionine + Tetrahydropteroyltri-L-glutamate  (cytosol)
   Genes: gnl_Prokka_MAG1_2_398225_397356

2. ATP:L-methionine S-adenosyltransferase, EC 2.5.1.6, 2.4.2.13
   H2O + ATP + L-Methionine → H+ + Phosphate + PPi + S-Adenosyl-L-methionine  (cytosol)
   Genes: gnl_Prokka_MAG1_2_601887_603086

3. 5-methyltetrahydropteroyltri-L-glutamate:L-selenohomocysteine Se-methyltransferase, EC 2.1.1.13
   5-Methyltetrahydropteroyltri-L-glutamate + Selenohomocysteine ⇌ Tetrahydropteroyltri-L-glutamate + Selenomethionine  (cytosol)
   Genes: gnl_Prokka_MAG1_2_398225_397356

4. ATP:L-selenomethione S-adenosyltransferase, EC 2.5.1.6, 2.4.2.13
   H2O + ATP + Selenomethionine → H+ + Phosphate + PPi + Se-Adenosylselenomethionine  (cytosol)
   Genes: gnl_Prokka_MAG1_2_601887_603086

Genes: gnl_Prokka_MAG1_2_601887_603086, gnl_Prokka_MAG1_2_398225_397356